Histidine metabolism in Bacillus cereus NC7401
Subsystem of AGORA2 Bacillus cereus NC7401, a genome-scale metabolic model of Bacillus cereus NC7401, version 2.01. It holds 21 reactions and 34 genes.

1. 4-imidazolone-5-propanoate:oxygen oxidoreductase (4IDZLOR)
   Hydrogen peroxide + Hydantoin-5-propionate <=> 4-Imidazolone-5-propanoate + Water + O2  (cytosol)
   Genes: WP_000939613.1

2. Imidazolonepropionase (IZPN), EC 3.5.2.7
   4-Imidazolone-5-propanoate + Water => N-Formimidoyl-L-glutamate + proton  (cytosol)
   Genes: (BCN_RS17575 or WP_000887529.1) or (WP_000711569.1 or WP_000054635.1 or BCN_RS00945)

3. formimidoylglutamase (FGLU), EC 3.5.3.8
   N-Formimidoyl-L-glutamate + Water + proton => Formamide + L-glutamate  (cytosol)
   Genes: BCN_RS17570 or BCN_RS01790

4. Histidinol-phosphate aminotransferase (EC 2.6.1.9) (HSTPTr)
   2-Oxoglutarate + L-Histidinol phosphate <=> L-glutamate + 3-(Imidazol-4-yl)-2-oxopropyl phosphate  (cytosol)
   Genes: 334406.4.1460_9.peg or 334406.4.2761_9.peg

5. Glutamate Formimidoyltransferase (GluForTx), EC 2.1.2.5, 4.3.1.4
   N-Formimidoyl-L-glutamate + proton + 5,6,7,8-Tetrahydrofolate => 5-Formiminotetrahydrofolate + L-glutamate  (cytosol)

6. ATP phosphoribosyltransferase (ATPPRT), EC 2.4.2.17
   ATP + 5-Phospho-alpha-D-ribose 1-diphosphate => Diphosphate + 1-(5-Phosphoribosyl)-ATP  (cytosol)
   Genes: 334406.4.1347_2.peg or 334406.4.1348_1.peg

7. phosphoribosyl-ATP pyrophosphatase (PRATPP), EC 3.6.1.31
   Water + 1-(5-Phosphoribosyl)-ATP => proton + Diphosphate + 1-(5-Phosphoribosyl)-AMP  (cytosol)
   Genes: 334406.4.1355_4.peg

8. phosphoribosyl-AMP cyclohydrolase (PRAMPC), EC 3.5.4.19
   Water + 1-(5-Phosphoribosyl)-AMP => 1-(5-Phosphoribosyl)-5-[(5-phosphoribosylamino)methylideneamino]imidazole-4-carboxamide  (cytosol)
   Genes: 334406.4.1354_5.peg

9. 1-(5-phosphoribosyl)-5-[(5-phosphoribosylamino)methylideneamino)imidazole-4-carboxamide isomerase (PRMICI), EC 5.3.1.16
   1-(5-Phosphoribosyl)-5-[(5-phosphoribosylamino)methylideneamino]imidazole-4-carboxamide <=> 5-[(5-phospho-1-deoxyribulos-1-ylamino)methylideneamino]-1-(5-phosphoribosyl)imidazole-4-carboxamide  (cytosol)
   Genes: 334406.4.1352_6.peg

10. Imidazole-glycerol-3-phosphate synthase (IG3PS), EC 2.4.2.-
   L-glutamine + 5-[(5-phospho-1-deoxyribulos-1-ylamino)methylideneamino]-1-(5-phosphoribosyl)imidazole-4-carboxamide => 5-Amino-1-(5-Phospho-D-ribosyl)imidazole-4-carboxamide + D-erythro-1-(Imidazol-4-yl)glycerol 3-phosphate + L-glutamate + proton  (cytosol)
   Genes: 334406.4.1351_7.peg

11. imidazoleglycerol-phosphate dehydratase (IGPDH), EC 4.2.1.19
   D-erythro-1-(Imidazol-4-yl)glycerol 3-phosphate => Water + 3-(Imidazol-4-yl)-2-oxopropyl phosphate  (cytosol)
   Genes: 334406.4.1350_8.peg

12. histidinol-phosphatase (HISTP), EC 3.1.3.15
   Water + L-Histidinol phosphate => L-Histidinol + hydrogenphosphate  (cytosol)
   Genes: 334406.4.1356_11.peg or 334406.4.2104_14.peg

13. histidinol dehydrogenase (HISTD), EC 1.1.1.23
   Water + L-Histidinol + 2 Nicotinamide adenine dinucleotide => 3 proton + L-histidine + 2 Nicotinamide adenine dinucleotide - reduced  (cytosol)
   Genes: 334406.4.1349_15.peg

14. Formation of Methyl-Histidine (3MHISc)
   S-Adenosyl-L-methionine + L-histidine <=> 3-Methylhistidine + S-Adenosyl-L-homocysteine + proton  (cytosol)
   Genes: BCN_RS06380 or WP_000428846.1

15. Histidase (HISD), EC 4.3.1.3
   L-histidine => Ammonium + Urocanate  (cytosol)
   Genes: WP_000631839.1 or BCN_RS17585

16. Urocanase (URCN), EC 4.2.1.49
   Water + Urocanate => 4-Imidazolone-5-propanoate  (cytosol)
   Genes: WP_014297937.1 or BCN_RS17580

17. L-histidinol:NAD+ oxidoreductase (HISTDOX)
   L-Histidinol + Nicotinamide adenine dinucleotide <=> proton + L-Histidinal + Nicotinamide adenine dinucleotide - reduced  (cytosol)
   Genes: (BCN_RS07350 or WP_000407006.1) or (BCN_RS07350 or WP_000407006.1)

18. L-histidinal:NAD+ oxidoreductase (HISTLOX)
   Water + L-Histidinal + Nicotinamide adenine dinucleotide => 2 proton + L-histidine + Nicotinamide adenine dinucleotide - reduced  (cytosol)
   Genes: (BCN_RS07350 or WP_000407006.1) or (BCN_RS07350 or WP_000407006.1)

19. Imidazole Acetaldeyde Dehydrogenase (IMACTD), EC 1.2.1.3
   Water + imidazole-4-acetaldehyde + Nicotinamide adenine dinucleotide => 2 proton + imidazol-4-ylacetate + Nicotinamide adenine dinucleotide - reduced  (cytosol)
   Genes: WP_000716451.1 or WP_000116810.1 or BCN_RS06730

20. iad[c] amidohydrolase (INHINDH), EC 3.5.1.4
   Water + Indole-3-acetamide => indole-3-acetate + Ammonium  (cytosol)
   Genes: BCN_RS19905

21. N-Formyl-L-aspartate amidohydrolase (NFASPAH)
   Water + N-Formyl-L-aspartate <=> L-aspartate + Formate  (cytosol)
   Genes: BCN_RS11250 or BCN_RS00110